Generated from BioCyc Pathway/Genome Database (SystemsBioinformatics/pub-data): PWY-5084, PWY-5690
Organism: an organism or community that the file does not name
3 reactions and 6 genes.

- a [2-oxoglutarate dehydrogenase E2 protein] N6-dihydrolipoyl-L-lysine + NAD+ → a [2-oxoglutarate dehydrogenase E2 protein] N6-lipoyl-L-lysine + NADH + H+ in the CCO-CYTOSOL. RXN-7716 (EC 1.8.1.4), encoded by (BP1124) or (BP1729) or (BP1126) or (BP0995) or (BP0618). BIOCYC: RXN-7716
- a [2-oxoglutarate dehydrogenase E2 protein] N6-lipoyl-L-lysine + 2-oxoglutarate + H+ → a [2-oxoglutarate dehydrogenase E2 protein] N6-S-succinyldihydrolipoyl-L-lysine + CO2 in the CCO-CYTOSOL. 2OXOGLUTDECARB-RXN (EC 1.2.4.2), encoded by (BP0618) or (BP0995) or (BP1124). BIOCYC: 2OXOGLUTDECARB-RXN
- a [2-oxoglutarate dehydrogenase E2 protein] N6-dihydrolipoyl-L-lysine + succinyl-CoA ⇌ a [2-oxoglutarate dehydrogenase E2 protein] N6-S-succinyldihydrolipoyl-L-lysine + CoA in the CCO-CYTOSOL. dihydrolipoamide S-succinyltransferase (EC 2.3.1.61), encoded by (BP1125) or (BP0618) or (BP0995) or (BP1124). BIOCYC: RXN0-1147

Genes: BP1124, BP1729, BP1126, BP0995, BP0618, BP1125